6-hydroxymethyl-dihydropterin diphosphate biosynthesis I in an organism or community that the file does not name
Subsystem of ecoli_k12-draft (kshitijtandon/fisabio-gapseq-workshop), a genome-scale metabolic model of an organism or community that the file does not name. It holds 8 reactions and 3 genes.

- H2O + GTP → 2 H+ + Formate + 7,8-Dihydroneopterin 3'-triphosphate in the cytosol. GTP 7,8-8,9-dihydrolase (EC 3.5.4.16), encoded by NP_416658.1.
- H2O + Formamidopyrimidine nucleoside triphosphate ⇌ H+ + Formate + 2,5-Diaminopyrimidine nucleoside triphosphate in the cytosol. formamidopyrimidine nucleoside triphosphate amidohydrolase (EC 3.5.4.16), encoded by NP_416658.1.
- 2,5-Diaminopyrimidine nucleoside triphosphate ⇌ 2,5-Diamino-6-(5'-triphosphoryl-3',4'-trihydroxy-2'-oxopentyl)- amino-4-oxopyrimidine in the cytosol. 2,5-Diaminopyrimidine nucleoside triphosphate mutase (EC 3.5.4.16), encoded by NP_416658.1.
- 2,5-Diamino-6-(5'-triphosphoryl-3',4'-trihydroxy-2'-oxopentyl)- amino-4-oxopyrimidine → H2O + 7,8-Dihydroneopterin 3'-triphosphate in the cytosol. 2-Amino-4-hydroxy-6-(erythro-1,2,3-trihydroxypropyl) dihydropteridine triphosphate hydrolase (EC 3.5.4.16), encoded by NP_416658.1.
- H2O + GTP → H+ + Formamidopyrimidine nucleoside triphosphate in the cytosol. GTP 8,9-hydrolase (EC 3.5.4.16), encoded by NP_416658.1.
- Dihydroneopterin → Glycolaldehyde + 6-hydroxymethyl dihydropterin in the cytosol. 2-amino-4-hydroxy-6-(D-erythro-1,2,3-trihydroxypropyl)-7,8-dihydropteridine glycolaldehyde-lyase (EC 4.1.2.25), encoded by NP_417530.2.
- ATP + 6-hydroxymethyl dihydropterin → H+ + AMP + 2-Amino-4-hydroxy-6-hydroxymethyl-7-8-dihydropteridinediphosphate in the cytosol. ATP:2-amino-4-hydroxy-6-hydroxymethyl-7,8-dihydropteridine 6'-pyrophosphotransferase (EC 2.7.6.3), encoded by NP_414684.1.
- ATP + 2-amino-6-[1-hydroxyethyl]-7-methyl-7,8-dihydropterin → 2 H+ + AMP + [1-(2-amino-7-methyl-4-oxo-7,8-dihydro-3H-pteridin-6-yl)]ethyl diphosphate in the cytosol. 2-amino-4-hydroxy-6-hydroxymethyldihydropteridine diphosphokinase (EC 2.7.6.3), encoded by NP_414684.1.